S-methyl-5-thio-alpha-D-ribose 1-phosphate degradation I in an organism or community that the file does not name
Subsystem of Generated from BioCyc Pathway/Genome Database (AgileBioFoundry/synelcyc), a genome-scale metabolic model of an organism or community that the file does not name. It holds 7 reactions and 4 genes.

1. 5.3.1.23-RXN (_5.3.1.23-RXN)
   S-methyl-5-thio-alpha-D-ribose 1-phosphate -> 5-methylthioribulose 1-phosphate  (CCO-CYTOSOL)
   Genes: SYNPCC7942_1992

2. S-Methyl-5-thio-D-ribulose-1-phosphate hydro-lyase (R145-RXN), EC 4.2.1.109
   5-methylthioribulose 1-phosphate -> 5-(methylthio)-2,3-dioxopentyl 1-phosphate + H2O  (CCO-CYTOSOL)
   Genes: SYNPCC7942_1993

3. 2,3-diketo-5-methylthiopentyl-1-phosphate enolase (R82-RXN), EC 5.3.2.5
   5-(methylthio)-2,3-dioxopentyl 1-phosphate -> H+ + 2-hydroxy-5-(methylthio)-3-oxopent-1-enyl 1-phosphate  (CCO-CYTOSOL)
   Genes: SYNPCC7942_1994

4. 2-hydroxy-3-keto-5-methylthiopentenyl-1-phosphate phophatase (R83-RXN), EC 3.1.3.87
   2-hydroxy-5-(methylthio)-3-oxopent-1-enyl 1-phosphate + H2O -> 1,2-dihydroxy-5-(methylthio)pent-1-en-3-one + phosphate  (CCO-CYTOSOL)
   Genes: (SYNPCC7942_0510) or (SYNPCC7942_1994)

5. 1,2-dihydroxy-5-(methylthio)pent-1-en-3-one:oxygen oxidoreductase (R147-RXN), EC 1.13.11.54
   1,2-dihydroxy-5-(methylthio)pent-1-en-3-one + oxygen -> H+ + 2-oxo-4-methylthiobutanoate + formate  (CCO-CYTOSOL)

6. RXN-15650, EC 2.6.1.-
   L-methionine + 2-oxoglutaramate <-> 2-oxo-4-methylthiobutanoate + L-glutamine  (CCO-CYTOSOL)

7. 2-Oxoglutaramate amidohydrolase (RXN-13072), EC 3.5.1.111
   2-oxoglutaramate + H2O -> 2-oxoglutarate + ammonium  (CCO-CYTOSOL)

Genes: SYNPCC7942_1993, SYNPCC7942_0510, SYNPCC7942_1994, SYNPCC7942_1992